Metabolism of xenobiotics by cytochrome P450 in Gardnerella vaginalis
Subsystem of 2702.96 (emmamglass/Gardnerella_Pangenome), a genome-scale metabolic model of Gardnerella vaginalis. It holds 21 reactions and 5 genes.
The model file names no subsystems; reactions are grouped by the subsystem or pathway that their identifiers have in BiGG, VMH, KEGG or MetaCyc, so a group may be only a fragment of its pathway.
Identifiers like mdx:BTO20_12475 are KEGG genes, often of other species, which seem to stand in for this genome's matching genes.

1. Trichloroethanol:NAD+ oxidoreductase, EC 1.1.1.1
   Chloral hydrate + NADH + H+ <=> Trichloroethanol + H2O + NAD  (cytosol)
   Genes: mdx:BTO20_12475 or std:SPPN_10495 or gvg:HMPREF0421_20841

2. glutathione-S-transferase, EC 2.5.1.18
   2,3-Epoxyaflatoxin B1 + GSH <=> Aflatoxin B1exo-8,9-epoxide-GSH  (cytosol)
   Genes: abs:AZOBR_p1130155

3. 1,1-Dichloroethylene-Epoxide:Glutathione S-(Chloroepoxyethyl)Transferase [2-(S-Glutathionyl)Acetyl-Chloride-Forming], EC 2.5.1.18
   2,2-Dichlorooxirane + GSH <=> 2-(S-Glutathionyl)acetyl chloride + H+ + Cl-  (cytosol)
   Genes: abs:AZOBR_p1130155

4. Trichloroethene:Glutathione S-(1,2-Dichlorovinyl)Transferase, EC 2.5.1.18
   TCE + GSH <=> DCVG + H+ + Cl-  (cytosol)
   Genes: abs:AZOBR_p1130155

5. 2-(S-Glutathionyl)Acetyl-Chloride:Glutathione 2-(S-Glutathionyl)Acetyltransferase, EC 2.5.1.18
   GSH + 2-(S-Glutathionyl)acetyl chloride <=> 2-(S-Glutathionyl)acetyl glutathione + H+ + Cl-  (cytosol)
   Genes: abs:AZOBR_p1130155

6. Chloroacetyl-Chloride:Glutathione S-Chloroacetyltransferase, EC 2.5.1.18
   Chloroacetyl chloride + GSH <=> S-(2-Chloroacetyl)glutathione + H+ + Cl-  (cytosol)
   Genes: abs:AZOBR_p1130155

7. 1-Nitro-5-Hydroxy-6-Glutathionyl-5,6-Dihydronaphthalene Glutathione-Lyase (Epoxide-Forming), EC 2.5.1.18
   1-Nitronaphthalene-5,6-oxide + GSH <=> 1-Nitro-5-hydroxy-6-glutathionyl-5,6-dihydronaphthalene  (cytosol)
   Genes: abs:AZOBR_p1130155

8. 1-Nitro-7-Hydroxy-8-Glutathionyl-7,8-Dihydronaphthalene Glutathione-Lyase (Epoxide-Forming), EC 2.5.1.18
   1-Nitronaphthalene-7,8-oxide + GSH <=> 1-Nitro-7-hydroxy-8-glutathionyl-7,8-dihydronaphthalene  (cytosol)
   Genes: abs:AZOBR_p1130155

9. 2,3-Dihydro-2-S-Glutathionyl-3-Hydroxy Bromobenzene Glutathione-Lyase (Epoxide-Forming), EC 2.5.1.18
   Bromobenzene-2,3-oxide + GSH <=> 2,3-Dihydro-2-S-glutathionyl-3-hydroxy bromobenzene  (cytosol)
   Genes: abs:AZOBR_p1130155

10. 7,8-dihydro-7-hydroxy-8-S-glutathionyl-benzo[a]pyrene hydrolase, EC 2.5.1.18
   Benzo[a]pyrene-cis-7,8-dihydrodiol + GSH <=> 7,8-Dihydro-7-hydroxy-8-S-glutathionyl-benzo[a]pyrene + H2O  (cytosol)
   Genes: abs:AZOBR_p1130155

11. (1S)-Hydroxy-(2S)-Glutathionyl-1,2-Dihydronaphthalene Glutathione-Lyase (Epoxide-Forming), EC 2.5.1.18
   (1S,2R)-Naphthalene epoxide + GSH <=> (1S)-Hydroxy-(2S)-glutathionyl-1,2-dihydronaphthalene  (cytosol)
   Genes: abs:AZOBR_p1130155

12. S-(2,2-Dichloro-1-Hydroxy)Ethyl-Glutathione 2,2-Dichloroacetaldehyde-Lyase (Glutathione-Forming), EC 2.5.1.18
   2,2-Dichloroacetaldehyde + GSH <=> S-(2,2-Dichloro-1-hydroxy)ethyl glutathione  (cytosol)
   Genes: abs:AZOBR_p1130155

13. 4,5-Dihydro-4-Hydroxy-5-S-Glutathionyl-Benzo[A]Pyrene Glutathione-Lyase (Epoxide-Forming), EC 2.5.1.18
   Benzo[a]pyrene-4,5-oxide + GSH <=> 4,5-Dihydro-4-hydroxy-5-S-glutathionyl-benzo[a]pyrene  (cytosol)
   Genes: abs:AZOBR_p1130155

14. 2-Bromoacetaldehyde:Glutathione S-(Formylmethyl)Transferase, EC 2.5.1.18
   2-Bromoacetaldehyde + GSH <=> HBr + S-(Formylmethyl)glutathione + H+  (cytosol)
   Genes: abs:AZOBR_p1130155

15. 1,2-Dibromoethane:Glutathione Ethylenetransferase, EC 2.5.1.18
   1,2-Dibromoethane + GSH <=> Glutathione episulfonium ion + H+ + 2 HBr  (cytosol)
   Genes: abs:AZOBR_p1130155

16. (1R)-Glutathionyl-(2R)-Hydroxy-1,2-Dihydronaphthalene Glutathione-Lyase (Epoxide-Forming), EC 2.5.1.18
   GSH + (1S,2R)-Naphthalene epoxide <=> (1R)-Glutathionyl-(2R)-hydroxy-1,2-dihydronaphthalene  (cytosol)
   Genes: abs:AZOBR_p1130155

17. 3,4-Dihydro-3-Hydroxy-4-S-Glutathionyl Bromobenzene Glutathione-Lyase (Epoxide-Forming), EC 2.5.1.18
   Bromobenzene-3,4-oxide + GSH <=> 3,4-Dihydro-3-hydroxy-4-S-glutathionyl bromobenzene  (cytosol)
   Genes: abs:AZOBR_p1130155

18. 1-Nitro-5-Glutathionyl-6-Hydroxy-5,6-Dihydronaphthalene Glutathione-Lyase (Epoxide-Forming), EC 2.5.1.18
   GSH + 1-Nitronaphthalene-5,6-oxide <=> 1-Nitro-5-glutathionyl-6-hydroxy-5,6-dihydronaphthalene  (cytosol)
   Genes: abs:AZOBR_p1130155

19. (1R)-Hydroxy-(2R)-Glutathionyl-1,2-Dihydronaphthalene Glutathione-Lyase (Epoxide-Forming), EC 2.5.1.18
   (1R,2S)-Naphthalene epoxide + GSH <=> (1R)-Hydroxy-(2R)-glutathionyl-1,2-dihydronaphthalene  (cytosol)
   Genes: abs:AZOBR_p1130155

20. 1-Nitro-7-Glutathionyl-8-Hydroxy-7,8-Dihydronaphthalene Glutathione-Lyase (Epoxide-Forming), EC 2.5.1.18
   GSH + 1-Nitronaphthalene-7,8-oxide <=> 1-Nitro-7-glutathionyl-8-hydroxy-7,8-dihydronaphthalene  (cytosol)
   Genes: abs:AZOBR_p1130155

21. 1,2-Dihydronaphthalene-1,2-diol dehydrogenase, EC 1.3.1.20
   1,2-Dihydronaphthalene-1,2-diol + NADP => 1,2-Naphthalenediol + NADPH + H+  (cytosol)
   Genes: pkb:B4V02_20495